Sulfur cycle - Trichoderma asperellum
KEGG pathway tasp01320
Organism: Trichoderma asperellum (Eukaryotes > Fungi > Ascomycetes > Sordariomycetes)
The steps and any description are KEGG's general ones. This genome's genes are matched to them by orthology.
Class: Pathway map

[Assimilatory sulfate reduction, sulfate => H2S (module M00176, complete in this genome)]
1. Sulfate => Adenylyl sulfate. ATP + Sulfate <=> Diphosphate + Adenylyl sulfate (R00529, EC 2.7.7.4). Catalysed by sulfate adenylyltransferase: MET3 (36612803).
2. Adenylyl sulfate => 3'-Phosphoadenylyl sulfate. ATP + Adenylyl sulfate <=> ADP + 3'-Phosphoadenylyl sulfate (R00509, EC 2.7.1.25). Catalysed by adenylylsulfate kinase: TrAFT101_007516 (36615207).
3. 3'-Phosphoadenylyl sulfate => Sulfite. Thioredoxin + 3'-Phosphoadenylyl sulfate <=> Thioredoxin disulfide + Sulfite + Adenosine 3',5'-bisphosphate (R02021, EC 1.8.4.8). Catalysed by phosphoadenosine phosphosulfate reductase: TrAFT101_009909 (36608319).
4. Sulfite => Hydrogen sulfide. Hydrogen sulfide + 3 NADP+ + 3 H2O <=> Sulfite + 3 NADPH + 3 H+ (R00858, EC 1.8.1.2). Catalysed by sulfite reductase (NADPH) flavoprotein alpha-component: TrAFT101_002809 (36615955); sulfite reductase (NADPH) hemoprotein beta-component: TrAFT101_005130 (36608666).

[Further reactions]
- Hydrogen sulfide => L-Cysteine. O-Acetyl-L-serine + Hydrogen sulfide <=> L-Cysteine + Acetate (R00897, EC 2.5.1.47). Catalysed by cysteine synthase: CYS12 (36608514), CYS17 (36611442), TrAFT101_008111 (36614931); O-acetylhomoserine/O-acetylserine sulfhydrylase: FUB7 (36607344), TrAFT101_004941 (36616628).

[Modules complete in this genome]
- Assimilatory sulfate reduction, sulfate => H2S (M00176)
